One subsystem of 39777.9 (emmamglass/PATHGENN), a genome-scale metabolic model of Veillonella atypica: 9 reactions and 9 genes.
The model file names no subsystems; reactions are grouped by the subsystem or pathway that their identifiers have in BiGG, VMH, KEGG or MetaCyc, so a group may be only a fragment of its pathway.
Gene identifiers with a prefix, such as vat:B7L28_05700, appear to be sequence matches in KEGG and can belong to other species.

- Glycerone-phosphate + Glyceraldehyde3-phosphate <-> D-fructose-1,6-bisphosphate in the cytosol. Fructose-Bisphosphate Aldolase, Putative (EC 4.1.2.13), encoded by vat:B7L28_05700.
- ATP + D-fructose-6-phosphate <-> ADP + H+ + D-fructose-1,6-bisphosphate in the cytosol. Phosphofructokinase (EC 2.7.1.11), encoded by vat:B7L28_05290.
- H2O + D-fructose-1,6-bisphosphate <-> Phosphate + D-fructose-6-phosphate in the cytosol. Fructose-1,6-Bisphosphatase, Putative / D-Fructose-1,6-Bisphosphate 1-Phosphohydrolase, Putative / Fbpase, Putative (EC 3.1.3.11), encoded by vat:B7L28_02675.
- Methanamine + L-Glutamate <-> N-Methyl-L-glutamate + NH3 in the cytosol. Methylamine:L-glutamate N-methyltransferase (EC 2.1.1.21), encoded by cts:Ctha_0161.
- 7,8-didemethyl-8-hydroxy-5-deazariboflavin + lactyl-(2)-diphospho-(5')-guanosine -> 10-[(2S,3S,4R)-5-{[(1S)-1-carboxylatoethyl phosphonato]oxy}-2,3,4-trihydroxypentyl]-8-hydroxy- 2,4-dioxo-2H,3H,4H,10H-pyrimido[4,5-b]quinolin-3-ide + H+ + GMP in the cytosol. (2S)-Lactyl-2-Diphospho-5'-Guanosine:7,8-Didemethyl-8-Hydroxy-5-Deazariboflavin Lactylphosphotransferase (EC 2.7.8.28), encoded by mth:MTH_1018.
- Formylmethanofuran + H2O <-> Methanofuran + Formate in the cytosol. rxn07849 (EC 1.2.99.5), encoded by dal:Dalk_0157.
- H4MPT + L-Serine <-> 5,10-Methylenetetrahydromethanopterin + H2O + Glycine in the cytosol. 5,10-methylenetetrahydromethanopterin:glycine hydroxymethyltransferase (EC 2.1.2.-, 2.1.2.1), encoded by vat:B7L28_05395.
- CO2 + 3 H+ + Reducedferredoxin <-> CO + H2O + Oxidizedferredoxin in the cytosol. carbon-monoxide,water:ferredoxin oxidoreductase (EC 1.2.7.4), encoded by vat:B7L28_00930.
- Coenzyme F420 + H+ + H2 <-> Reduced coenzyme F420 in the cytosol. Hydrogen:Coenzyme F420 Oxidoreductase (EC 1.12.98.1), encoded by mez:Mtc_2128.

Genes: vat:B7L28_05700, vat:B7L28_05290, cts:Ctha_0161, mth:MTH_1018, dal:Dalk_0157, vat:B7L28_02675, vat:B7L28_05395, vat:B7L28_00930, mez:Mtc_2128

Subsystem: Methane metabolism